Parageobacillus_toebii_MAG_02_testmultiplegenomes (TheMEMOLab/SalmonMicrobialGenomeAtlas_SMGA): Fatty acid elongation
Organism: Parageobacillus toebii
18 reactions and 14 genes.
The model file names no subsystems; reactions are grouped by the subsystem or pathway that their identifiers have in BiGG, VMH, KEGG or MetaCyc, so a group may be only a fragment of its pathway.

1. butanoyl CoA acetyl CoA C butanoyltransferase (R_rxn00874), EC 2.3.1.16, 2.3.1.9
   Acetyl-CoA + Butanoyl-CoA <=> CoA + 3-Oxohexanoyl-CoA  (cytosol)
   Genes: (Parageobacillus_toebii_MAG_02__testmultiplegenomes.RAST.CDS.1948 or Parageobacillus_toebii_MAG_02__testmultiplegenomes.RAST.CDS.1349 or Parageobacillus_toebii_MAG_02__testmultiplegenomes.RAST.CDS.2995) or (Parageobacillus_toebii_MAG_02__testmultiplegenomes.RAST.CDS.1948 or Parageobacillus_toebii_MAG_02__testmultiplegenomes.RAST.CDS.1349 or Parageobacillus_toebii_MAG_02__testmultiplegenomes.RAST.CDS.982 or Parageobacillus_toebii_MAG_02__testmultiplegenomes.RAST.CDS.2995) or Parageobacillus_toebii_MAG_02__testmultiplegenomes.RAST.CDS.947

2. S hydroxyhexanoyl CoA NAD plus oxidoreductase (R_rxn03249), EC 1.1.1.211, 1.1.1.35
   NAD+ + (S)-3-Hydroxyhexanoyl-CoA <=> H+ + NADH + 3-Oxohexanoyl-CoA  (cytosol)
   Genes: (Parageobacillus_toebii_MAG_02__testmultiplegenomes.RAST.CDS.1542 or Parageobacillus_toebii_MAG_02__testmultiplegenomes.RAST.CDS.603 or Parageobacillus_toebii_MAG_02__testmultiplegenomes.RAST.CDS.2994 or Parageobacillus_toebii_MAG_02__testmultiplegenomes.RAST.CDS.1949) or Parageobacillus_toebii_MAG_02__testmultiplegenomes.RAST.CDS.948

3. Octanoyl CoA acetyl CoA C acyltransferase (R_rxn02680), EC 2.3.1.16
   Acetyl-CoA + Octanoyl-CoA (n-C8:0CoA) <=> CoA + 3-Oxodecanoyl-CoA  (cytosol)
   Genes: (Parageobacillus_toebii_MAG_02__testmultiplegenomes.RAST.CDS.2995 or Parageobacillus_toebii_MAG_02__testmultiplegenomes.RAST.CDS.1948 or Parageobacillus_toebii_MAG_02__testmultiplegenomes.RAST.CDS.1349) or (Parageobacillus_toebii_MAG_02__testmultiplegenomes.RAST.CDS.2995 or Parageobacillus_toebii_MAG_02__testmultiplegenomes.RAST.CDS.1349 or Parageobacillus_toebii_MAG_02__testmultiplegenomes.RAST.CDS.1948) or Parageobacillus_toebii_MAG_02__testmultiplegenomes.RAST.CDS.947

4. S hydroxydecanoyl CoA NAD plus oxidoreductase (R_rxn03244), EC 1.1.1.211, 1.1.1.35
   NAD+ + (S)-3-Hydroxydecanoyl-CoA <=> H+ + NADH + 3-Oxodecanoyl-CoA  (cytosol)
   Genes: Parageobacillus_toebii_MAG_02__testmultiplegenomes.RAST.CDS.948

5. myristoyl CoA acetylCoA C myristoyltransferase (R_rxn02804), EC 2.3.1.155, 2.3.1.16
   Acetyl-CoA + Tetradecanoyl-CoA (n-C14:0CoA) <=> CoA + 3-Oxohexadecanoyl-CoA  (cytosol)
   Genes: (Parageobacillus_toebii_MAG_02__testmultiplegenomes.RAST.CDS.1349 or Parageobacillus_toebii_MAG_02__testmultiplegenomes.RAST.CDS.1948 or Parageobacillus_toebii_MAG_02__testmultiplegenomes.RAST.CDS.2995) or Parageobacillus_toebii_MAG_02__testmultiplegenomes.RAST.CDS.947

6. S 3 Hydroxyhexadecanoyl CoA NAD plus oxidoreductase (R_rxn03239), EC 1.1.1.211, 1.1.1.35
   NAD+ + (S)-3-Hydroxyhexadecanoyl-CoA <=> H+ + NADH + 3-Oxohexadecanoyl-CoA  (cytosol)
   Genes: Parageobacillus_toebii_MAG_02__testmultiplegenomes.RAST.CDS.948

7. S 3 Hydroxydodecanoyl CoA hydro lyase (R_rxn02911), EC 4.2.1.17, 4.2.1.74
   (S)-3-Hydroxydodecanoyl-CoA <=> H2O + Trans-Dodec-2-enoyl-CoA  (cytosol)
   Genes: Parageobacillus_toebii_MAG_02__testmultiplegenomes.RAST.CDS.2515 or Parageobacillus_toebii_MAG_02__testmultiplegenomes.RAST.CDS.2991 or Parageobacillus_toebii_MAG_02__testmultiplegenomes.RAST.CDS.1843 or Parageobacillus_toebii_MAG_02__testmultiplegenomes.RAST.CDS.2992

8. S 3 Hydroxyhexadecanoyl CoA hydro lyase (R_rxn03240), EC 4.2.1.17, 4.2.1.74
   (S)-3-Hydroxyhexadecanoyl-CoA <=> H2O + Trans-Hexadec-2-enoyl-CoA  (cytosol)
   Genes: Parageobacillus_toebii_MAG_02__testmultiplegenomes.RAST.CDS.2992 or Parageobacillus_toebii_MAG_02__testmultiplegenomes.RAST.CDS.1843 or Parageobacillus_toebii_MAG_02__testmultiplegenomes.RAST.CDS.2991 or Parageobacillus_toebii_MAG_02__testmultiplegenomes.RAST.CDS.2515

9. S 3 Hydroxytetradecanoyl CoA hydro lyase (R_rxn03241), EC 4.2.1.17, 4.2.1.74
   (S)-3-Hydroxytetradecanoyl-CoA <=> H2O + Trans-Tetradec-2-enoyl-CoA  (cytosol)
   Genes: Parageobacillus_toebii_MAG_02__testmultiplegenomes.RAST.CDS.1843 or Parageobacillus_toebii_MAG_02__testmultiplegenomes.RAST.CDS.2991 or Parageobacillus_toebii_MAG_02__testmultiplegenomes.RAST.CDS.2515 or Parageobacillus_toebii_MAG_02__testmultiplegenomes.RAST.CDS.2992

10. S 3 hydroxydodecanoyl CoA NAD plus oxidoreductase (R_rxn03242), EC 1.1.1.211, 1.1.1.35
   NAD+ + (S)-3-Hydroxydodecanoyl-CoA <=> H+ + NADH + 3-Oxododecanoyl-CoA  (cytosol)
   Genes: Parageobacillus_toebii_MAG_02__testmultiplegenomes.RAST.CDS.948

11. Decanoyl CoA acetyl CoA C acyltransferase (R_rxn03243), EC 2.3.1.16
   Acetyl-CoA + Decanoyl-CoA (n-C10:0CoA) <=> CoA + 3-Oxododecanoyl-CoA  (cytosol)
   Genes: (Parageobacillus_toebii_MAG_02__testmultiplegenomes.RAST.CDS.2995 or Parageobacillus_toebii_MAG_02__testmultiplegenomes.RAST.CDS.1948 or Parageobacillus_toebii_MAG_02__testmultiplegenomes.RAST.CDS.1349) or (Parageobacillus_toebii_MAG_02__testmultiplegenomes.RAST.CDS.1349 or Parageobacillus_toebii_MAG_02__testmultiplegenomes.RAST.CDS.1948 or Parageobacillus_toebii_MAG_02__testmultiplegenomes.RAST.CDS.2995) or Parageobacillus_toebii_MAG_02__testmultiplegenomes.RAST.CDS.947

12. S Hydroxydecanoyl CoA hydro lyase (R_rxn03245), EC 4.2.1.17, 4.2.1.74
   (S)-3-Hydroxydecanoyl-CoA <=> H2O + Trans-Dec-2-enoyl-CoA  (cytosol)
   Genes: Parageobacillus_toebii_MAG_02__testmultiplegenomes.RAST.CDS.2992 or Parageobacillus_toebii_MAG_02__testmultiplegenomes.RAST.CDS.2991 or Parageobacillus_toebii_MAG_02__testmultiplegenomes.RAST.CDS.2515 or Parageobacillus_toebii_MAG_02__testmultiplegenomes.RAST.CDS.1843

13. S hydroxyoctanoyl CoA NAD plus oxidoreductase (R_rxn03246), EC 1.1.1.211, 1.1.1.35
   NAD+ + (S)-3-Hydroxyoctanoyl-CoA <=> H+ + NADH + 3-Oxooctanoyl-CoA  (cytosol)
   Genes: Parageobacillus_toebii_MAG_02__testmultiplegenomes.RAST.CDS.948

14. Hexanoyl CoA acetyl CoA C acyltransferase (R_rxn03248), EC 2.3.1.16
   Acetyl-CoA + Hexanoyl-CoA (n-C6:0CoA) <=> CoA + 3-Oxooctanoyl-CoA  (cytosol)
   Genes: (Parageobacillus_toebii_MAG_02__testmultiplegenomes.RAST.CDS.2995 or Parageobacillus_toebii_MAG_02__testmultiplegenomes.RAST.CDS.1349 or Parageobacillus_toebii_MAG_02__testmultiplegenomes.RAST.CDS.1948) or Parageobacillus_toebii_MAG_02__testmultiplegenomes.RAST.CDS.947

15. S Hydroxyoctanoyl CoA hydro lyase (R_rxn03247), EC 4.2.1.17, 4.2.1.74
   (S)-3-Hydroxyoctanoyl-CoA <=> H2O + Trans-Oct-2-enoyl-CoA  (cytosol)
   Genes: Parageobacillus_toebii_MAG_02__testmultiplegenomes.RAST.CDS.2992 or Parageobacillus_toebii_MAG_02__testmultiplegenomes.RAST.CDS.1843 or Parageobacillus_toebii_MAG_02__testmultiplegenomes.RAST.CDS.2991 or Parageobacillus_toebii_MAG_02__testmultiplegenomes.RAST.CDS.2515

16. S Hydroxyhexanoyl CoA hydro lyase (R_rxn03250), EC 4.2.1.-, 4.2.1.17, 4.2.1.74
   (S)-3-Hydroxyhexanoyl-CoA <=> H2O + Trans-Hex-2-enoyl-CoA  (cytosol)
   Genes: Parageobacillus_toebii_MAG_02__testmultiplegenomes.RAST.CDS.1843 or Parageobacillus_toebii_MAG_02__testmultiplegenomes.RAST.CDS.2515 or Parageobacillus_toebii_MAG_02__testmultiplegenomes.RAST.CDS.2991 or Parageobacillus_toebii_MAG_02__testmultiplegenomes.RAST.CDS.2992

17. Lauroyl CoA acetyl CoA C acyltransferase (R_rxn06510), EC 2.3.1.16
   Acetyl-CoA + Dodecanoyl-CoA (n-C12:0CoA) <=> CoA + 3-Oxotetradecanoyl-CoA  (cytosol)
   Genes: (Parageobacillus_toebii_MAG_02__testmultiplegenomes.RAST.CDS.1948 or Parageobacillus_toebii_MAG_02__testmultiplegenomes.RAST.CDS.1349 or Parageobacillus_toebii_MAG_02__testmultiplegenomes.RAST.CDS.2995) or (Parageobacillus_toebii_MAG_02__testmultiplegenomes.RAST.CDS.2995 or Parageobacillus_toebii_MAG_02__testmultiplegenomes.RAST.CDS.1948 or Parageobacillus_toebii_MAG_02__testmultiplegenomes.RAST.CDS.1349)

18. S 3 Hydroxytetradecanoyl CoA NAD plus oxidoreductase (R_rxn06777), EC 1.1.1.211, 1.1.1.35
   NAD+ + (S)-3-Hydroxytetradecanoyl-CoA <=> H+ + NADH + 3-Oxotetradecanoyl-CoA  (cytosol)
   Genes: Parageobacillus_toebii_MAG_02__testmultiplegenomes.RAST.CDS.948